Rectum.out.p_ctg.gfa.seq.fa.len.circular.fa.179 (ParkinsonLab/ChickenGIT_modeling): palmitate biosynthesis II (type II fatty acid synthase)
Organism: an organism or community that the file does not name
84 reactions and 7 genes.

reaction | equation | compartment | EC | gene rule | PMID
rxn00873_c0: Butanoate:CoA ligase (AMP-forming) | ATP + CoA + Butyrate → PPi + H+ + AMP + Butyryl-CoA | cytosol | 6.2.1.3 | - | -
rxn00947_c0: Palmitate:CoA ligase (AMP-forming) | ATP + CoA + Palmitate → PPi + H+ + AMP + Palmitoyl-CoA | cytosol | 6.2.1.3 | - | -
rxn05247_c0: FACOAL140(ISO) | ATP + CoA + fa1 → PPi + AMP + fa1coa | cytosol | 6.2.1.3 | - | -
rxn05248_c0: FACOAL150(anteiso) | ATP + CoA + fa4 → PPi + AMP + fa4coa | cytosol | 6.2.1.3 | - | -
rxn05249_c0: FACOAL150(ISO) | ATP + CoA + fa3 → PPi + AMP + fa3coa | cytosol | 6.2.1.3 | - | -
rxn05250_c0: FACOAL160(ISO) | ATP + CoA + fa6 → PPi + AMP + fa6coa | cytosol | 6.2.1.3 | - | -
rxn05251_c0: FACOAL170(anteiso) | ATP + CoA + fa12 → PPi + AMP + fa12coa | cytosol | 6.2.1.3 | - | -
rxn05252_c0: FACOAL170(ISO) | ATP + CoA + fa11 → PPi + AMP + fa11coa | cytosol | 6.2.1.3 | - | -
rxn05324_c0: Dodecanoyl-[acyl-carrier protein]:malonyl-CoA C-acyltransferase(decarboxylating, oxoacyl- and enoyl-reducing) | H+ + NADH + (2E)-Dodecenoyl-[acp] → NAD + Dodecanoyl-ACP | cytosol | 1.3.1.9 | Rectum_out_p_ctg_gfa_seq_fa_len_circular_1523221_1524564 or Rectum_out_p_ctg_gfa_seq_fa_len_circular_24886_24122 or Rectum_out_p_ctg_gfa_seq_fa_len_circular_287271_285607 or Rectum_out_p_ctg_gfa_seq_fa_len_circular_32151_31408 | -
rxn05345_c0: dodecanoyl-[acyl-carrier-protein]:malonyl-[acyl-carrier-protein] C-acyltransferase (decarboxylating) | H+ + Dodecanoyl-ACP + Malonyl-acyl-carrierprotein- → CO2 + 3-oxotetradecanoyl-acp + ACP | cytosol | 2.3.1.179, 2.3.1.41 | Rectum_out_p_ctg_gfa_seq_fa_len_circular_1523221_1524564 or Rectum_out_p_ctg_gfa_seq_fa_len_circular_287271_285607 or Rectum_out_p_ctg_gfa_seq_fa_len_circular_31239_30016 or Rectum_out_p_ctg_gfa_seq_fa_len_circular_32151_31408 or Rectum_out_p_ctg_gfa_seq_fa_len_circular_36467_35568 | -
rxn06556_c0: Dodecanoyl-[acyl-carrier-protein] hydrolase | H2O + Dodecanoyl-ACP → H+ + ACP + ddca | cytosol | 3.1.2.21 | Rectum_out_p_ctg_gfa_seq_fa_len_circular_703310_705469 | -
rxn09452_c0: acyl-coenzyme A ligase | ATP + CoA + ddca → PPi + H+ + AMP + Lauroyl-CoA | cytosol | 6.2.1.3 | - | -
rxn05329_c0: (3R)-3-Hydroxybutanoyl-[acyl-carrier-protein] hydro-lyase | (R)-3-Hydroxybutanoyl-[acyl-carrier protein] → H2O + But-2-enoyl-[acyl-carrier protein] | cytosol | 4.2.1.59, 4.2.1.58, 4.2.1.60, 4.2.1.61 | - | -
rxn05322_c0: Butyryl-[acyl-carrier protein]:malonyl-CoA C-acyltransferase(decarboxylating, oxoacyl- and enoyl-reducing) | H+ + NADH + But-2-enoyl-[acyl-carrier protein] → NAD + Butyryl-ACP | cytosol | 1.3.1.9 | Rectum_out_p_ctg_gfa_seq_fa_len_circular_1523221_1524564 or Rectum_out_p_ctg_gfa_seq_fa_len_circular_24886_24122 or Rectum_out_p_ctg_gfa_seq_fa_len_circular_287271_285607 or Rectum_out_p_ctg_gfa_seq_fa_len_circular_32151_31408 | -
rxn05346_c0: butyryl-[acyl-carrier protein]:malonyl-[acyl-carrier-protein] C-acyltransferase (decarboxylating) | H+ + Butyryl-ACP + Malonyl-acyl-carrierprotein- → CO2 + 3-Oxohexanoyl-[acp] + ACP | cytosol | 2.3.1.179, 2.3.1.41 | Rectum_out_p_ctg_gfa_seq_fa_len_circular_1523221_1524564 or Rectum_out_p_ctg_gfa_seq_fa_len_circular_287271_285607 or Rectum_out_p_ctg_gfa_seq_fa_len_circular_31239_30016 or Rectum_out_p_ctg_gfa_seq_fa_len_circular_32151_31408 or Rectum_out_p_ctg_gfa_seq_fa_len_circular_36467_35568 | -
rxn07981_c0: 3-hydroxyacyl-[acyl-carrier-protein] dehydratase (n-C4:0) | (R)-3-Hydroxyacyl-[acyl-carrier protein] ⇌ H2O + But-2-enoyl-[acyl-carrier protein] | cytosol | 4.2.1.59, 4.2.1.58, 4.2.1.60, 4.2.1.61 | - | -
rxn05330_c0: (3R)-3-Hydroxybutanoyl-[acyl-carrier-protein] hydro-lyase | D-3-Hydroxyhexanoyl-[acp] ⇌ H2O + (2E)-Hexenoyl-[acp] | cytosol | 2.3.1.85, 2.3.1.86 | Rectum_out_p_ctg_gfa_seq_fa_len_circular_1523221_1524564 or Rectum_out_p_ctg_gfa_seq_fa_len_circular_287271_285607 or Rectum_out_p_ctg_gfa_seq_fa_len_circular_32151_31408 | -
rxn05326_c0: Hexanoyl-[acyl-carrier protein]:malonyl-CoA C-acyltransferase(decarboxylating, oxoacyl- and enoyl-reducing) | H+ + NADH + (2E)-Hexenoyl-[acp] → NAD + Hexanoyl-ACP | cytosol | 1.3.1.9 | Rectum_out_p_ctg_gfa_seq_fa_len_circular_1523221_1524564 or Rectum_out_p_ctg_gfa_seq_fa_len_circular_24886_24122 or Rectum_out_p_ctg_gfa_seq_fa_len_circular_287271_285607 or Rectum_out_p_ctg_gfa_seq_fa_len_circular_32151_31408 | -
rxn05350_c0: hexanoyl-[acyl-carrier protein]:malonyl-[acyl-carrier-protein] C-acyltransferase (decarboxylating) | H+ + Hexanoyl-ACP + Malonyl-acyl-carrierprotein- → CO2 + 3-oxooctanoyl-acp + ACP | cytosol | 2.3.1.179, 2.3.1.41 | Rectum_out_p_ctg_gfa_seq_fa_len_circular_1523221_1524564 or Rectum_out_p_ctg_gfa_seq_fa_len_circular_287271_285607 or Rectum_out_p_ctg_gfa_seq_fa_len_circular_31239_30016 or Rectum_out_p_ctg_gfa_seq_fa_len_circular_32151_31408 or Rectum_out_p_ctg_gfa_seq_fa_len_circular_36467_35568 | -
rxn05332_c0: (3R)-3-Hydroxypalmitoyl-[acyl-carrier-protein] hydro-lyase | R-3-hydroxypalmitoyl-acyl-carrierprotein- ⇌ H2O + (2E)-Hexadecenoyl-[acp] | cytosol | 2.3.1.85, 2.3.1.86 | Rectum_out_p_ctg_gfa_seq_fa_len_circular_1523221_1524564 or Rectum_out_p_ctg_gfa_seq_fa_len_circular_287271_285607 or Rectum_out_p_ctg_gfa_seq_fa_len_circular_32151_31408 | -
rxn05328_c0: Hexadecanoyl-[acyl-carrier protein]:malonyl-CoA C-acyltransferase(decarboxylating, oxoacyl- and enoyl-reducing) | H+ + NADH + (2E)-Hexadecenoyl-[acp] → NAD + hexadecanoyl-acp | cytosol | 1.3.1.9 | Rectum_out_p_ctg_gfa_seq_fa_len_circular_1523221_1524564 or Rectum_out_p_ctg_gfa_seq_fa_len_circular_24886_24122 or Rectum_out_p_ctg_gfa_seq_fa_len_circular_287271_285607 or Rectum_out_p_ctg_gfa_seq_fa_len_circular_32151_31408 | -
rxn08392_c0: trans hexadecenoyl-[acp] reductase | H+ + NADH + (2E)-Hexadecenoyl-[acp] → NAD + Palmitoyl-ACP | cytosol | 1.3.1.9 | Rectum_out_p_ctg_gfa_seq_fa_len_circular_24886_24122 | -
rxn08001_c0: 3-oxoacyl-[acyl-carrier-protein] synthase (n-C18:0) | H+ + Malonyl-acyl-carrierprotein- + Palmitoyl-ACP → CO2 + ACP + 3-Oxooctadecanoyl-[acyl-carrier protein] | cytosol | 2.3.1.179, 2.3.1.41 | Rectum_out_p_ctg_gfa_seq_fa_len_circular_31239_30016 | -
rxn05333_c0: (3R)-3-Hydroxybutanoyl-[acyl-carrier-protein] hydro-lyase | (R)-3-Hydroxydecanoyl-[acyl-carrier protein] ⇌ H2O + (2E)-Decenoyl-[acp] | cytosol | 2.3.1.85, 2.3.1.86 | Rectum_out_p_ctg_gfa_seq_fa_len_circular_1523221_1524564 or Rectum_out_p_ctg_gfa_seq_fa_len_circular_287271_285607 or Rectum_out_p_ctg_gfa_seq_fa_len_circular_32151_31408 | -
rxn05327_c0: Decanoyl-[acyl-carrier protein]:malonyl-CoA C-acyltransferase(decarboxylating, oxoacyl- and enoyl-reducing) | H+ + NADH + (2E)-Decenoyl-[acp] → NAD + Decanoyl-ACP | cytosol | 1.3.1.9 | Rectum_out_p_ctg_gfa_seq_fa_len_circular_1523221_1524564 or Rectum_out_p_ctg_gfa_seq_fa_len_circular_24886_24122 or Rectum_out_p_ctg_gfa_seq_fa_len_circular_287271_285607 or Rectum_out_p_ctg_gfa_seq_fa_len_circular_32151_31408 | -
rxn05348_c0: Decanoyl-[acyl-carrier protein]:malonyl-[acyl-carrier-protein] C-acyltransferase (decarboxylating) | H+ + Decanoyl-ACP + Malonyl-acyl-carrierprotein- → CO2 + 3-oxododecanoyl-acp + ACP | cytosol | 2.3.1.179, 2.3.1.41 | Rectum_out_p_ctg_gfa_seq_fa_len_circular_1523221_1524564 or Rectum_out_p_ctg_gfa_seq_fa_len_circular_287271_285607 or Rectum_out_p_ctg_gfa_seq_fa_len_circular_31239_30016 or Rectum_out_p_ctg_gfa_seq_fa_len_circular_32151_31408 or Rectum_out_p_ctg_gfa_seq_fa_len_circular_36467_35568 | -
rxn08433_c0: fatty-acyl-ACP hydrolase | H2O + Decanoyl-ACP → H+ + ACP + Decanoate | cytosol | 3.1.2.14 | - | -
rxn09453_c0: fatty-acid--CoA ligase (decanoate), peroxisomal | ATP + CoA + Decanoate → PPi + H+ + AMP + Decanoyl-CoA | cytosol | 6.2.1.3 | - | -
rxn05334_c0: (3R)-3-Hydroxybutanoyl-[acyl-carrier-protein] hydro-lyase | (R)-3-Hydroxyoctanoyl-[acyl-carrier protein] → H2O + (2E)-Octenoyl-[acp] | cytosol | 2.3.1.85, 2.3.1.86 | Rectum_out_p_ctg_gfa_seq_fa_len_circular_1523221_1524564 or Rectum_out_p_ctg_gfa_seq_fa_len_circular_287271_285607 or Rectum_out_p_ctg_gfa_seq_fa_len_circular_32151_31408 | -
rxn05325_c0: Octanoyl-[acyl-carrier protein]:malonyl-CoA C-acyltransferase(decarboxylating, oxoacyl- and enoyl-reducing) | H+ + NADH + (2E)-Octenoyl-[acp] → NAD + Octanoyl-ACP | cytosol | 1.3.1.9 | Rectum_out_p_ctg_gfa_seq_fa_len_circular_1523221_1524564 or Rectum_out_p_ctg_gfa_seq_fa_len_circular_24886_24122 or Rectum_out_p_ctg_gfa_seq_fa_len_circular_287271_285607 or Rectum_out_p_ctg_gfa_seq_fa_len_circular_32151_31408 | -
rxn05343_c0: Octanoyl-[acyl-carrier protein]:malonyl-[acyl-carrier-protein] C-acyltransferase (decarboxylating) | H+ + Octanoyl-ACP + Malonyl-acyl-carrierprotein- → CO2 + 3-oxodecanoyl-acp + ACP | cytosol | 2.3.1.179, 2.3.1.41 | Rectum_out_p_ctg_gfa_seq_fa_len_circular_1523221_1524564 or Rectum_out_p_ctg_gfa_seq_fa_len_circular_287271_285607 or Rectum_out_p_ctg_gfa_seq_fa_len_circular_31239_30016 or Rectum_out_p_ctg_gfa_seq_fa_len_circular_32151_31408 or Rectum_out_p_ctg_gfa_seq_fa_len_circular_36467_35568 | -
rxn08438_c0: fatty-acyl-ACP hydrolase | H2O + Octanoyl-ACP → H+ + ACP + octanoate | cytosol | 3.1.2.14 | - | -
rxn09444_c0: octanoyl-CoA ligase | ATP + CoA + octanoate → PPi + H+ + AMP + Octanoyl-CoA | cytosol | 6.2.1.3 | - | -
rxn05335_c0: (3R)-3-Hydroxypalmitoyl-[acyl-carrier-protein] hydro-lyase | HMA ⇌ H2O + (2E)-Tetradecenoyl-[acp] | cytosol | 2.3.1.85, 2.3.1.86 | Rectum_out_p_ctg_gfa_seq_fa_len_circular_1523221_1524564 or Rectum_out_p_ctg_gfa_seq_fa_len_circular_287271_285607 or Rectum_out_p_ctg_gfa_seq_fa_len_circular_32151_31408 | -
rxn05323_c0: Tetradecanoyl-[acyl-carrier protein]:malonyl-CoA C-acyltransferase(decarboxylating, oxoacyl- and enoyl-reducing) | H+ + NADH + (2E)-Tetradecenoyl-[acp] → NAD + Myristoyl-ACP | cytosol | 1.3.1.9 | Rectum_out_p_ctg_gfa_seq_fa_len_circular_1523221_1524564 or Rectum_out_p_ctg_gfa_seq_fa_len_circular_24886_24122 or Rectum_out_p_ctg_gfa_seq_fa_len_circular_287271_285607 or Rectum_out_p_ctg_gfa_seq_fa_len_circular_32151_31408 | -
rxn05344_c0: Tetradecanoyl-[acyl-carrier protein]:malonyl-[acyl-carrier-protein] C-acyltransferase (decarboxylating) | H+ + Myristoyl-ACP + Malonyl-acyl-carrierprotein- → CO2 + 3-oxohexadecanoyl-acp + ACP | cytosol | 2.3.1.179, 2.3.1.41 | Rectum_out_p_ctg_gfa_seq_fa_len_circular_1523221_1524564 or Rectum_out_p_ctg_gfa_seq_fa_len_circular_287271_285607 or Rectum_out_p_ctg_gfa_seq_fa_len_circular_31239_30016 or Rectum_out_p_ctg_gfa_seq_fa_len_circular_32151_31408 or Rectum_out_p_ctg_gfa_seq_fa_len_circular_36467_35568 | -
rxn08434_c0: fatty-acyl-ACP hydrolase | H2O + Myristoyl-ACP → H+ + ACP + Myristic acid | cytosol | 3.1.2.14 | - | -
rxn05736_c0: acyl-coenzyme A ligase | ATP + CoA + Myristic acid → PPi + H+ + AMP + Myristoyl-CoA | cytosol | 6.2.1.3 | - | -
rxn05994_c0: acyl-[acyl-carrier-protein]:NAD+ oxidoreductase | H+ + NADH + trans-2,3-Dehydroacyl-[acyl-carrier protein] → NAD + Acyl-[acyl-carrier protein] | cytosol | 1.3.1.9 | Rectum_out_p_ctg_gfa_seq_fa_len_circular_24886_24122 | -
rxn06698_c0: (3R)-3-Hydroxypalmitoyl-[acyl-carrier protein] hydro-lyase | R-3-hydroxypalmitoyl-acyl-carrierprotein- ⇌ H2O + 2-Hexadecenoyl-[acyl-carrier protein] | cytosol | 4.2.1.59, 4.2.1.58, 4.2.1.60, 4.2.1.61 | - | -
rxn07579_c0: rxn07579 | H+ + NADH + (2E)-Octadecenoyl-[acp] → NAD + Stearoyl-[acyl-carrier protein] | cytosol | 1.3.1.9 | Rectum_out_p_ctg_gfa_seq_fa_len_circular_24886_24122 | -
rxn34724_c0: RXN-9548 | H2O + Stearoyl-[acyl-carrier protein] → H+ + ACP + ocdca | cytosol | 3.1.2.14 | - | -
rxn09449_c0: acyl-coenzyme A ligase | ATP + CoA + ocdca → PPi + H+ + AMP + strcoa | cytosol | 6.2.1.3 | - | -
rxn07976_c0: 3-hydroxyacyl-[acyl-carrier-protein] dehydratase (n-C12:1) | (R)-3-hydroxy-cis-dodec-5-enoyl-[acyl-carrier protein] → H2O + trans-3-cis-5-dodecenoyl-[acyl-carrier protein] | cytosol | 4.2.1.59, 4.2.1.58, 4.2.1.60, 4.2.1.61 | - | -
rxn08386_c0: enoyl-[acyl-carrier-protein] reductase (NADH) (n-C12:1) | H+ + NADH + trans-3-cis-5-dodecenoyl-[acyl-carrier protein] ⇌ NAD + cis-dodec-5-enoyl-[acyl-carrier protein] | cytosol | 1.3.1.9 | Rectum_out_p_ctg_gfa_seq_fa_len_circular_24886_24122 | -
rxn07998_c0: 3-oxoacyl-[acyl-carrier-protein] synthase (n-C14:1) | H+ + Malonyl-acyl-carrierprotein- + cis-dodec-5-enoyl-[acyl-carrier protein] → CO2 + ACP + 3-oxo-cis-myristol-7-eoyl-[acyl-carrier protein] | cytosol | 2.3.1.179, 2.3.1.41 | Rectum_out_p_ctg_gfa_seq_fa_len_circular_31239_30016 | -
rxn07977_c0: 3-hydroxyacyl-[acyl-carrier-protein] dehydratase (n-C14:1) | (R)-3-hydroxy-cis-myristol-7-eoyl-[acyl-carrier protein] → H2O + trans-3-cis-7-myristoleoyl-[acyl-carrier protein] | cytosol | 4.2.1.59, 4.2.1.58, 4.2.1.60, 4.2.1.61 | - | -
rxn08390_c0: enoyl-[acyl-carrier-protein] reductase (NADH) (n-C14:1) | H+ + NADH + trans-3-cis-7-myristoleoyl-[acyl-carrier protein] ⇌ NAD + Tetradecenoyl-ACP | cytosol | 1.3.1.9 | Rectum_out_p_ctg_gfa_seq_fa_len_circular_24886_24122 | -
rxn08000_c0: 3-oxoacyl-[acyl-carrier-protein] synthase (n-C16:1) | H+ + Malonyl-acyl-carrierprotein- + Tetradecenoyl-ACP → CO2 + ACP + 3-oxo-cis-palm-9-eoyl-[acyl-carrier protein] | cytosol | 2.3.1.179, 2.3.1.41 | Rectum_out_p_ctg_gfa_seq_fa_len_circular_31239_30016 | -
rxn07978_c0: 3-hydroxyacyl-[acyl-carrier-protein] dehydratase (n-C16:1) | (R)-3-hydroxy-cis-palm-9-eoyl-[acyl-carrier protein] → H2O + trans-3-cis-9-palmitoleoyl-[acyl-carrier protein] | cytosol | 4.2.1.59, 4.2.1.58, 4.2.1.60, 4.2.1.61 | - | -
rxn08394_c0: enoyl-[acyl-carrier-protein] reductase (NADH) (n-C16:1) | H+ + NADH + trans-3-cis-9-palmitoleoyl-[acyl-carrier protein] ⇌ NAD + Hexadecenoyl-ACP | cytosol | 1.3.1.9 | Rectum_out_p_ctg_gfa_seq_fa_len_circular_24886_24122 | -
rxn08002_c0: 3-oxoacyl-[acyl-carrier-protein] synthase (n-C18:1) | H+ + Malonyl-acyl-carrierprotein- + Hexadecenoyl-ACP → CO2 + ACP + 3-oxo-cis-vacc-11-enoyl-[acyl-carrier protein] | cytosol | 2.3.1.179, 2.3.1.41 | Rectum_out_p_ctg_gfa_seq_fa_len_circular_31239_30016 | -
rxn07979_c0: 3-hydroxyacyl-[acyl-carrier-protein] dehydratase (n-C18:0) | R-3-Hydroxyoctadecanoyl-acyl-carrierprotein- → H2O + trans-octadec-2-enoyl-[acyl-carrier protein] | cytosol | 4.2.1.59, 4.2.1.58, 4.2.1.60, 4.2.1.61 | - | -
rxn07980_c0: 3-hydroxyacyl-[acyl-carrier-protein] dehydratase (n-C18:1) | (R)-3-hydroxy-cis-vacc-11-enoyl-[acyl-carrier protein] → H2O + trans-3-cis-11-vacceoyl-[acyl-carrier protein] | cytosol | 4.2.1.59, 4.2.1.58, 4.2.1.60, 4.2.1.61 | - | -
rxn08398_c0: enoyl-[acyl-carrier-protein] reductase (NADH) (n-C18:1) | H+ + NADH + trans-3-cis-11-vacceoyl-[acyl-carrier protein] ⇌ NAD + Octadecenoyl-ACP | cytosol | 1.3.1.9 | Rectum_out_p_ctg_gfa_seq_fa_len_circular_24886_24122 | -
rxn07997_c0: 3-oxoacyl-[acyl-carrier-protein] synthase (n-C12:1) | H+ + Malonyl-acyl-carrierprotein- + cis-dec-3-enoyl-[acyl-carrier protein] → CO2 + ACP + 3-oxo-cis-dodec-5-enoyl-[acyl-carrier protein] | cytosol | 2.3.1.179, 2.3.1.41 | Rectum_out_p_ctg_gfa_seq_fa_len_circular_31239_30016 | -
rxn08448_c0: fatty-acid-CoA ligase (decanoate transport via vectoral Co-A coupling) | ATP [cytosol] + CoA [cytosol] + H+ [extracellular space] + Decanoate [extracellular space] → PPi [cytosol] + 2 H+ [cytosol] + AMP [cytosol] + Decanoyl-CoA [cytosol] | several | 6.2.1.3 | - | -
rxn08449_c0: fatty-acid-CoA ligase (dodecanoate transport via vectoral Co-A coupling) | ATP [cytosol] + CoA [cytosol] + H+ [extracellular space] + ddca [extracellular space] → PPi [cytosol] + 2 H+ [cytosol] + AMP [cytosol] + Lauroyl-CoA [cytosol] | several | 6.2.1.3 | - | -
rxn08450_c0: fatty-acid-CoA ligase (tetradecanoate transport via vectoral Co-A coupling) | ATP [cytosol] + CoA [cytosol] + H+ [extracellular space] + Myristic acid [extracellular space] → PPi [cytosol] + 2 H+ [cytosol] + AMP [cytosol] + Myristoyl-CoA [cytosol] | several | 6.2.1.3 | - | -
rxn08451_c0: fatty-acid-CoA ligase (tetradecenoate transport via vectoral Co-A coupling) | ATP [cytosol] + CoA [cytosol] + H+ [extracellular space] + tetradecenoate [extracellular space] → PPi [cytosol] + H+ [cytosol] + AMP [cytosol] + Tetradecenoyl-CoA [cytosol] | several | 6.2.1.3 | - | -
rxn08452_c0: fatty-acid-CoA ligase (hexadecanoate transport via vectoral Co-A coupling) | ATP [cytosol] + CoA [cytosol] + H+ [extracellular space] + Palmitate [extracellular space] → PPi [cytosol] + 2 H+ [cytosol] + AMP [cytosol] + Palmitoyl-CoA [cytosol] | several | 6.2.1.3 | - | -
rxn08453_c0: fatty-acid-CoA ligase (hexadecenoate transport via vectoral Co-A coupling) | ATP [cytosol] + CoA [cytosol] + H+ [extracellular space] + hexadecenoate [extracellular space] → PPi [cytosol] + H+ [cytosol] + AMP [cytosol] + Hexadecenoyl-CoA [cytosol] | several | 6.2.1.3 | - | -
rxn08454_c0: fatty-acid-CoA ligase (octadecanoate transport via vectoral Co-A coupling) | ATP [cytosol] + CoA [cytosol] + H+ [extracellular space] + ocdca [extracellular space] → PPi [cytosol] + 2 H+ [cytosol] + AMP [cytosol] + strcoa [cytosol] | several | 6.2.1.3 | - | -
rxn08455_c0: fatty-acid-CoA ligase (octadecenoate transport via vectoral Co-A coupling) | ATP [cytosol] + CoA [cytosol] + H+ [extracellular space] + octadecenoate [extracellular space] → PPi [cytosol] + H+ [cytosol] + AMP [cytosol] + Octadecenoyl-CoA [cytosol] | several | 6.2.1.3 | - | -
rxn08456_c0: fatty-acid-CoA ligase (hexanoate transport via vectoral Co-A coupling) | ATP [cytosol] + CoA [cytosol] + H+ [extracellular space] + Hexanoate [extracellular space] → PPi [cytosol] + 2 H+ [cytosol] + AMP [cytosol] + Hexanoyl-CoA [cytosol] | several | 6.2.1.3 | - | -
rxn08457_c0: fatty-acid-CoA ligase (octanoate transport via vectoral Co-A coupling) | ATP [cytosol] + CoA [cytosol] + H+ [extracellular space] + octanoate [extracellular space] → PPi [cytosol] + 2 H+ [cytosol] + AMP [cytosol] + Octanoyl-CoA [cytosol] | several | 6.2.1.3 | - | -
rxn09447_c0: fatty-acid--CoA ligase (octadecynoate) | ATP + CoA + octadecynoate → PPi + AMP + Octadecynoyl-CoA | cytosol | 6.2.1.3 | - | -
rxn09456_c0: fatty-acyl-ACP hydrolase | H2O + Octadecanoyl-ACP → H+ + ACP + ocdca | cytosol | 3.1.2.14 | - | -
rxn10019_c0: fatty-acid--CoA ligase (Iso-C16:1) | ATP + CoA + Fatty acid (Iso-C16:1) ⇌ PPi + H+ + AMP + Iso-C16:1 CoA | cytosol | 6.2.1.3 | - | -
rxn10020_c0: fatty-acid--CoA ligase (anteiso-C17:1) | ATP + CoA + Fatty acid (Anteiso-C17:1) ⇌ PPi + H+ + AMP + Anteiso-C17:1 CoA | cytosol | 6.2.1.3 | - | -
rxn10021_c0: fatty-acid--CoA ligase (Iso-C17:1) | ATP + CoA + Fatty acid (Iso-C17:1) ⇌ PPi + H+ + AMP + Iso-C17:1 CoA | cytosol | 6.2.1.3 | - | -
rxn10404_c0: fatty-acid--CoA ligase (Iso-C14:0) | ATP + CoA + fa1 → PPi + AMP + Iso-C14:0 CoA | cytosol | 6.2.1.3 | - | -
rxn10405_c0: fatty-acid--CoA ligase (anteiso-C15:0) | ATP + CoA + fa4 → PPi + AMP + Anteiso-C15:0 CoA | cytosol | 6.2.1.3 | - | -
rxn10406_c0: fatty-acid--CoA ligase (Iso-C15:0) | ATP + CoA + fa3 → PPi + AMP + Iso-C15:0 CoA | cytosol | 6.2.1.3 | - | -
rxn10407_c0: fatty-acid--CoA ligase (Iso-C16:0) | ATP + CoA + fa6 → PPi + AMP + Iso-C16:0 CoA | cytosol | 6.2.1.3 | - | -
rxn10409_c0: fatty-acid--CoA ligase (Iso-C17:0) | ATP + CoA + fa11 → PPi + AMP + Iso-C17:0 CoA | cytosol | 6.2.1.3 | - | -
rxn12282_c0: acyl coa transferase (c18:1(c9)) | ATP + CoA + Oleate → PPi + H+ + AMP + cis-octadec-9-enoyl-coa | cytosol | 6.2.1.3 | - | -
rxn13667_c0: b-ketoacyl synthetase (Iso-C14:0) | 12 H+ + 8 NADPH + 4 Malonyl-acyl-carrierprotein- + Iso-C6:0 ACP → 4 H2O + 4 CO2 + 8 NADP + 4 ACP + Iso-C14:0 ACP | cytosol | 2.3.1.179, 2.3.1.41 | Rectum_out_p_ctg_gfa_seq_fa_len_circular_31239_30016 | -
rxn13668_c0: b-ketoacyl synthetase (Iso-C15:0) | 12 H+ + 8 NADPH + 4 Malonyl-acyl-carrierprotein- + Iso-C7:0 ACP → 4 H2O + 4 CO2 + 8 NADP + 4 ACP + iso-C15:0 ACP | cytosol | 2.3.1.179, 2.3.1.41 | Rectum_out_p_ctg_gfa_seq_fa_len_circular_31239_30016 | -
rxn13669_c0: b-ketoacyl synthetase (C15:0) | 15 H+ + 10 NADPH + 5 Malonyl-acyl-carrierprotein- + Fatty Acid (n-C5:0 ACP) → 5 H2O + 5 CO2 + 10 NADP + 5 ACP + pentadecanoyl-ACP (n-C15:0ACP) | cytosol | 2.3.1.179, 2.3.1.41 | Rectum_out_p_ctg_gfa_seq_fa_len_circular_31239_30016 | -
rxn13671_c0: b-ketoacyl synthetase (Iso-C16:0) | 15 H+ + 10 NADPH + 5 Malonyl-acyl-carrierprotein- + Iso-C6:0 ACP → 5 H2O + 5 CO2 + 10 NADP + 5 ACP + Iso-C16:0 ACP | cytosol | 2.3.1.179, 2.3.1.41 | Rectum_out_p_ctg_gfa_seq_fa_len_circular_31239_30016 | -
rxn13673_c0: b-ketoacyl synthetase (C17:0) | 18 H+ + 12 NADPH + 6 Malonyl-acyl-carrierprotein- + Fatty Acid (n-C5:0 ACP) → 6 H2O + 6 CO2 + 12 NADP + 6 ACP + heptadecanoyl-ACP (n-C17:0ACP) | cytosol | 2.3.1.179, 2.3.1.41 | Rectum_out_p_ctg_gfa_seq_fa_len_circular_31239_30016 | -
rxn27984_c0: MALONYL-ACPDECARBOX-RXN | H+ + Malonyl-acyl-carrierprotein- → CO2 + Acetyl-ACP | cytosol | 2.3.1.179, 2.3.1.41 | Rectum_out_p_ctg_gfa_seq_fa_len_circular_31239_30016 | -
rxn05347_c0: Acyl-[acyl-carrier-protein]:malonyl-[acyl-carrier-protein] C-acyltransferase (decarboxylating) | H+ + Malonyl-acyl-carrierprotein- + Acetyl-ACP → CO2 + Acetoacetyl-ACP + ACP | cytosol | 2.3.1.179, 2.3.1.41 | Rectum_out_p_ctg_gfa_seq_fa_len_circular_1523221_1524564 or Rectum_out_p_ctg_gfa_seq_fa_len_circular_287271_285607 or Rectum_out_p_ctg_gfa_seq_fa_len_circular_31239_30016 or Rectum_out_p_ctg_gfa_seq_fa_len_circular_32151_31408 or Rectum_out_p_ctg_gfa_seq_fa_len_circular_36467_35568 | -

Genes: Rectum_out_p_ctg_gfa_seq_fa_len_circular_1523221_1524564, Rectum_out_p_ctg_gfa_seq_fa_len_circular_24886_24122, Rectum_out_p_ctg_gfa_seq_fa_len_circular_287271_285607, Rectum_out_p_ctg_gfa_seq_fa_len_circular_32151_31408, Rectum_out_p_ctg_gfa_seq_fa_len_circular_31239_30016, Rectum_out_p_ctg_gfa_seq_fa_len_circular_36467_35568, Rectum_out_p_ctg_gfa_seq_fa_len_circular_703310_705469